A KEGG organism pathway
Organism: Phocaeicola coprophilus (Prokaryotes > Bacteria > Bacteroidota > Phocaeicola)
Derived from the reference map by orthology, which does not show that the pathway is active here.

## Reaction sequence 1
Step 1: IMP => Xanthosine 5'-phosphate. IMP + NAD+ + H2O <=> Xanthosine 5'-phosphate + NADH + H+ (R01130, EC 1.1.1.205). Catalysed by IMP dehydrogenase: guaB (I6J50_13050).
Step 2: Xanthosine 5'-phosphate => GMP. ATP + Xanthosine 5'-phosphate + Ammonia <=> AMP + Diphosphate + GMP (R01230, EC 6.3.5.2). Catalysed by GMP synthase (glutamine-hydrolysing): guaA (I6J50_03395). Alternatively: ATP + Xanthosine 5'-phosphate + L-Glutamine + H2O <=> AMP + Diphosphate + GMP + L-Glutamate (R01231, EC 6.3.5.2). Catalysed by GMP synthase (glutamine-hydrolysing): guaA.
Step 3: GMP <=> GDP. ATP + GMP <=> ADP + GDP (R00332, EC 2.7.4.8). Catalysed by guanylate kinase: gmk (I6J50_17040).
Step 4: GDP <=> GTP. ATP + GDP <=> ADP + GTP (R00330, EC 2.7.4.6). Catalysed by nucleoside-diphosphate kinase: ndk (I6J50_05810).

## Reaction sequence 2
Step 1: UMP <=> UDP. ATP + UMP <=> ADP + UDP (R00158, EC 2.7.4.22). Catalysed by uridylate kinase: I6J50_17370.
Step 2: UDP <=> UTP. ATP + UDP <=> ADP + UTP (R00156, EC 2.7.4.6). Catalysed by nucleoside-diphosphate kinase: ndk.
Step 3: UTP => CTP. ATP + UTP + Ammonia <=> ADP + Orthophosphate + CTP (R00571, EC 6.3.4.2). Catalysed by CTP synthase: I6J50_06660. Alternatively: ATP + UTP + L-Glutamine + H2O <=> ADP + Orthophosphate + CTP + L-Glutamate (R00573, EC 6.3.4.2). Catalysed by CTP synthase: I6J50_06660.
Step 4: CTP <=> CDP. ATP + CDP <=> ADP + CTP (R00570, EC 2.7.4.6). Catalysed by nucleoside-diphosphate kinase: ndk.

## Reaction sequence 3
Step 1: IMP => N6-(1,2-Dicarboxyethyl)-AMP. GTP + IMP + L-Aspartate <=> GDP + Orthophosphate + N6-(1,2-Dicarboxyethyl)-AMP (R01135, EC 6.3.4.4). Catalysed by adenylosuccinate synthase: I6J50_12010.
Step 2: N6-(1,2-Dicarboxyethyl)-AMP => AMP. N6-(1,2-Dicarboxyethyl)-AMP <=> Fumarate + AMP (R01083, EC 4.3.2.2). Catalysed by adenylosuccinate lyase: purB (I6J50_16920).
Step 3: AMP <=> ADP. ATP + AMP <=> 2 ADP (R00127, EC 2.7.4.3). Catalysed by adenylate kinase: I6J50_00535.
Step 4: ADP <=> ATP. ATP + NDP <=> ADP + Nucleoside triphosphate (R00331, EC 2.7.4.6). Catalysed by nucleoside-diphosphate kinase: ndk.

## Reaction sequence 4
Step 1: ADP => dADP. dADP + Thioredoxin disulfide + H2O <=> Thioredoxin + ADP (R02017, EC 1.17.4.1). Catalysed by ribonucleoside-diphosphate reductase alpha chain: I6J50_10360.
Step 2: dADP <=> dATP. ATP + dADP <=> ADP + dATP (R01137, EC 2.7.4.6). Catalysed by nucleoside-diphosphate kinase: ndk.
Step 3: New starting compound: GDP => dGDP. dGDP + Thioredoxin disulfide + H2O <=> GDP + Thioredoxin (R02019, EC 1.17.4.1). Catalysed by ribonucleoside-diphosphate reductase alpha chain: I6J50_10360.
Step 4: dGDP <=> dGTP. ATP + dGDP <=> ADP + dGTP (R01857, EC 2.7.4.6). Catalysed by nucleoside-diphosphate kinase: ndk.
Step 5: New starting compound: CDP => dCDP. dCDP + Thioredoxin disulfide + H2O <=> Thioredoxin + CDP (R02024, EC 1.17.4.1). Catalysed by ribonucleoside-diphosphate reductase alpha chain: I6J50_10360.
Step 6: dCDP <=> dCTP. ATP + dCDP <=> ADP + dCTP (R02326, EC 2.7.4.6). Catalysed by nucleoside-diphosphate kinase: ndk.
Step 7: New starting compound: UDP <=> dUDP. dUDP + Thioredoxin disulfide + H2O <=> Thioredoxin + UDP (R02018, EC 1.17.4.1). Catalysed by ribonucleoside-diphosphate reductase alpha chain: I6J50_10360.
Step 8: dUDP <=> dUTP. ATP + dUDP <=> ADP + dUTP (R02331, EC 2.7.4.6). Catalysed by nucleoside-diphosphate kinase: ndk.

## Reaction sequence 5 (genes listed for only part of it)
Step 1: UDP <=> dUDP. Reaction R02018 (I6J50_10360), as in step 7 of reaction sequence 4.
Step 2: dUDP <=> dUTP. Reaction R02331 (ndk), as in step 8 of reaction sequence 4.
Step 3: dUTP => dUMP. dUTP + H2O <=> dUMP + Diphosphate (R02100, EC 3.6.1.23). Catalysed by dUTP diphosphatase: dut (I6J50_16775).
Step 4: dUMP => dTMP. dUMP + 5,10-Methylenetetrahydrofolate <=> Dihydrofolate + dTMP (R02101, EC 2.1.1.45). Catalysed by thymidylate synthase: I6J50_00120.
Step 5: dTMP => dTDP. Reaction R02094. No gene is listed for this step.
Step 6: dTDP <=> dTTP. ATP + dTDP <=> ADP + dTTP (R02093, EC 2.7.4.6). Catalysed by nucleoside-diphosphate kinase: ndk.

## Reaction sequence 6 (genes listed for only part of it)
Step 1: AMP => IMP. Reaction R00181. No gene is listed for this step.
Step 2: IMP => Inosine. IMP + H2O <=> Inosine + Orthophosphate (R01126, EC 3.1.3.5). Catalysed by 5'-nucleotidase: I6J50_11680; 5'/3'-nucleotidase: surE (I6J50_12615).
Step 3: From the substrate of step 1: AMP => Adenosine. AMP + H2O <=> Adenosine + Orthophosphate (R00183, EC 3.1.3.5). Catalysed by 5'-nucleotidase: I6J50_11680; 5'/3'-nucleotidase: surE.
Step 4: Adenosine => Inosine. Adenosine + H2O <=> Inosine + Ammonia (R01560, EC 3.5.4.4). Catalysed by purine-nucleoside/S-methyl-5'-thioadenosine phosphorylase / adenosine deaminase: pgeF (I6J50_00545).
Step 5: Inosine <=> Hypoxanthine. Inosine + Orthophosphate <=> Hypoxanthine + alpha-D-Ribose 1-phosphate (R01863, EC 2.4.2.1). Catalysed by purine-nucleoside phosphorylase: I6J50_13170; purine-nucleoside/S-methyl-5'-thioadenosine phosphorylase / adenosine deaminase: pgeF.
Step 6: Hypoxanthine => Xanthine. Reaction R01768 or R01769. No gene is listed for this step.
Step 7: Xanthine => Urate. Reaction R02103 or R02107. No gene is listed for this step.

## Reaction sequence 7 (genes listed for only part of it)
Step 1: GMP => Guanosine. GMP + H2O <=> Guanosine + Orthophosphate (R01227, EC 3.1.3.5). Catalysed by 5'-nucleotidase: I6J50_11680; 5'/3'-nucleotidase: surE.
Step 2: Guanosine <=> Guanine. Guanosine + Orthophosphate <=> Guanine + alpha-D-Ribose 1-phosphate (R02147, EC 2.4.2.1). Catalysed by purine-nucleoside phosphorylase: I6J50_13170; purine-nucleoside/S-methyl-5'-thioadenosine phosphorylase / adenosine deaminase: pgeF.
Step 3: Guanine => Xanthine. Guanine + H2O <=> Xanthine + Ammonia (R01676, EC 3.5.4.3). Catalysed by guanine deaminase: I6J50_00245.
Step 4: Xanthine => Urate. Reaction R02103 or R02107. No gene is listed for this step.

## Further reactions
* AMP => Adenine. AMP + H2O <=> Adenine + D-Ribose 5-phosphate (R00182, EC 3.2.2.4). Catalysed by AMP nucleosidase: I6J50_06345.
* Adenine <=> AMP. AMP + Diphosphate <=> Adenine + 5-Phospho-alpha-D-ribose 1-diphosphate (R00190, EC 2.4.2.7). Catalysed by adenine phosphoribosyltransferase: I6J50_14530.
* Hypoxanthine => IMP. IMP + Diphosphate <=> Hypoxanthine + 5-Phospho-alpha-D-ribose 1-diphosphate (R01132, EC 2.4.2.8). Catalysed by hypoxanthine phosphoribosyltransferase: hpt (I6J50_00530).
* dGTP => Deoxyguanosine. dGTP + H2O <=> Deoxyguanosine + Triphosphate (R01856, EC 3.1.5.1). Catalysed by dGTPase: dgt (I6J50_16770).
* dGMP => Deoxyguanosine. dGMP + H2O <=> Deoxyguanosine + Orthophosphate (R01968, EC 3.1.3.5). Catalysed by 5'-nucleotidase: I6J50_11680; 5'/3'-nucleotidase: surE.
* Deoxyguanosine <=> Guanine. Deoxyguanosine + Orthophosphate <=> Guanine + 2-Deoxy-D-ribose 1-phosphate (R01969, EC 2.4.2.1). Catalysed by purine-nucleoside phosphorylase: I6J50_13170.
* Guanine => GMP. GMP + Diphosphate <=> Guanine + 5-Phospho-alpha-D-ribose 1-diphosphate (R01229, EC 2.4.2.22, 2.4.2.8). Catalysed by hypoxanthine phosphoribosyltransferase: hpt; xanthine phosphoribosyltransferase: xpt (I6J50_16850).
* dGMP <=> dGDP. ATP + dGMP <=> ADP + dGDP (R02090, EC 2.7.4.8). Catalysed by guanylate kinase: gmk.
* Uracil => UMP. UMP + Diphosphate <=> Uracil + 5-Phospho-alpha-D-ribose 1-diphosphate (R00966, EC 2.4.2.9). Catalysed by uracil phosphoribosyltransferase: upp (I6J50_14370).
* UMP => Uridine. UMP + H2O <=> Uridine + Orthophosphate (R00963, EC 3.1.3.5). Catalysed by 5'-nucleotidase: I6J50_11680; 5'/3'-nucleotidase: surE.
* Uridine => UMP. ATP + Uridine <=> ADP + UMP (R00964, EC 2.7.1.48). Catalysed by uridine kinase: udk (I6J50_03745), I6J50_16455.
* Uridine => UMP. GTP + Uridine <=> GDP + UMP (R00968, EC 2.7.1.48). Catalysed by uridine kinase: udk, I6J50_16455.
* Uridine <=> Uracil. Uridine + Orthophosphate <=> Uracil + alpha-D-Ribose 1-phosphate (R01876, EC 2.4.2.3). Catalysed by uridine phosphorylase: I6J50_07735.
* CMP => Cytidine. CMP + H2O <=> Cytidine + Orthophosphate (R00511, EC 3.1.3.5). Catalysed by 5'-nucleotidase: I6J50_11680; 5'/3'-nucleotidase: surE.
* Cytidine => CMP. ATP + Cytidine <=> ADP + CMP (R00513, EC 2.7.1.48). Catalysed by uridine kinase: udk, I6J50_16455.
* CMP <=> CDP. ATP + CMP <=> ADP + CDP (R00512, EC 2.7.4.25). Catalysed by CMP/dCMP kinase: I6J50_00055.
* Cytidine => CMP. GTP + Cytidine <=> GDP + CMP (R00517, EC 2.7.1.48). Catalysed by uridine kinase: udk, I6J50_16455.
* Cytidine => Uridine. Cytidine + H2O <=> Uridine + Ammonia (R01878, EC 3.5.4.5). Catalysed by cytidine deaminase: cdd (I6J50_10370).
* dCMP => dUMP. dCMP + H2O <=> dUMP + Ammonia (R01663, EC 3.5.4.12). Catalysed by dCMP deaminase: I6J50_09200.
* dUMP => Deoxyuridine. dUMP + H2O <=> Deoxyuridine + Orthophosphate (R02102, EC 3.1.3.5). Catalysed by 5'-nucleotidase: I6J50_11680; 5'/3'-nucleotidase: surE.
* Deoxyuridine => dUMP. ATP + Deoxyuridine <=> ADP + dUMP (R02099, EC 2.7.1.21). Catalysed by thymidine kinase: I6J50_12865.
* dCMP => Deoxycytidine. dCMP + H2O <=> Deoxycytidine + Orthophosphate (R01664, EC 3.1.3.5). Catalysed by 5'-nucleotidase: I6J50_11680; 5'/3'-nucleotidase: surE.
* dCMP <=> dCDP. ATP + dCMP <=> ADP + dCDP (R01665, EC 2.7.4.25). Catalysed by CMP/dCMP kinase: I6J50_00055.
* Deoxycytidine => Deoxyuridine. Deoxycytidine + H2O <=> Deoxyuridine + Ammonia (R02485, EC 3.5.4.5). Catalysed by cytidine deaminase: cdd.
* dTMP => Thymidine. dTMP + H2O <=> Thymidine + Orthophosphate (R01569, EC 3.1.3.5). Catalysed by 5'-nucleotidase: I6J50_11680; 5'/3'-nucleotidase: surE.
* Thymidine => dTMP. ATP + Thymidine <=> ADP + dTMP (R01567, EC 2.7.1.21). Catalysed by thymidine kinase: I6J50_12865.
* dTTP => dTMP. dTTP + H2O <=> dTMP + Diphosphate (R11323, EC 3.6.1.-). Catalysed by nucleoside triphosphate pyrophosphatase: maf (I6J50_10230).
* Adenosine <=> Adenine. Adenosine + Orthophosphate <=> Adenine + alpha-D-Ribose 1-phosphate (R01561, EC 2.4.2.1). Catalysed by purine-nucleoside phosphorylase: I6J50_13170; purine-nucleoside/S-methyl-5'-thioadenosine phosphorylase / adenosine deaminase: pgeF.
* Xanthine => Xanthosine 5'-phosphate. Xanthosine 5'-phosphate + Diphosphate <=> Xanthine + 5-Phospho-alpha-D-ribose 1-diphosphate (R02142, EC 2.4.2.22, 2.4.2.8). Catalysed by hypoxanthine phosphoribosyltransferase: hpt; xanthine phosphoribosyltransferase: xpt.
* Xanthosine 5'-phosphate => Xanthosine. Xanthosine 5'-phosphate + H2O <=> Xanthosine + Orthophosphate (R02719, EC 3.1.3.5). Catalysed by 5'-nucleotidase: I6J50_11680; 5'/3'-nucleotidase: surE.
* Xanthosine <=> Xanthine. Xanthosine + Orthophosphate <=> Xanthine + alpha-D-Ribose 1-phosphate (R02297, EC 2.4.2.1). Catalysed by purine-nucleoside phosphorylase: I6J50_13170.
* ATP => dATP. ATP + Formate <=> dATP + CO2 + H2O (R11634, EC 1.1.98.6). Catalysed by ribonucleoside-triphosphate reductase (formate): I6J50_17095.
* GTP => dGTP. GTP + Formate <=> dGTP + CO2 + H2O (R11633, EC 1.1.98.6). Catalysed by ribonucleoside-triphosphate reductase (formate): I6J50_17095.
* UTP => UMP. UTP + H2O <=> UMP + Diphosphate (R00662, EC 3.6.1.-). Catalysed by nucleoside triphosphate pyrophosphatase: maf.
* UTP => dUTP. UTP + Formate <=> dUTP + CO2 + H2O (R11635, EC 1.1.98.6). Catalysed by ribonucleoside-triphosphate reductase (formate): I6J50_17095.
* CTP => CMP. CTP + H2O <=> CMP + Diphosphate (R00515, EC 3.6.1.-). Catalysed by nucleoside triphosphate pyrophosphatase: maf.
* CTP => dCTP. CTP + Formate <=> dCTP + CO2 + H2O (R11636, EC 1.1.98.6). Catalysed by ribonucleoside-triphosphate reductase (formate): I6J50_17095.
* XTP => Xanthosine 5'-phosphate. XTP + H2O <=> Xanthosine 5'-phosphate + Diphosphate (R02720, EC 3.6.1.66). Catalysed by XTP/dITP diphosphohydrolase: I6J50_14585.
* dIDP <=> dITP. ATP + dIDP <=> ADP + dITP (R03530, EC 2.7.4.6). Catalysed by nucleoside-diphosphate kinase: ndk.
* dITP => 2'-Deoxyinosine 5'-phosphate. dITP + H2O <=> 2'-Deoxyinosine 5'-phosphate + Diphosphate (R03531, EC 3.6.1.66). Catalysed by XTP/dITP diphosphohydrolase: I6J50_14585.
* 2'-Deoxyinosine 5'-phosphate => Deoxyinosine. 2'-Deoxyinosine 5'-phosphate + H2O <=> Deoxyinosine + Orthophosphate (R12958, EC 3.1.3.5). Catalysed by 5'-nucleotidase: I6J50_11680; 5'/3'-nucleotidase: surE.
* Deoxyinosine <=> Hypoxanthine. Deoxyinosine + Orthophosphate <=> Hypoxanthine + 2-Deoxy-D-ribose 1-phosphate (R02748, EC 2.4.2.1). Catalysed by purine-nucleoside phosphorylase: I6J50_13170.
* IDP <=> ITP. ATP + IDP <=> ADP + ITP (R00722, EC 2.7.4.6). Catalysed by nucleoside-diphosphate kinase: ndk.
* dAMP <=> dADP. ATP + dAMP <=> ADP + dADP (R01547, EC 2.7.4.3). Catalysed by adenylate kinase: I6J50_00535.
* dAMP => Deoxyadenosine. dAMP + H2O <=> Deoxyadenosine + Orthophosphate (R02088, EC 3.1.3.5). Catalysed by 5'-nucleotidase: I6J50_11680; 5'/3'-nucleotidase: surE.
* Deoxyadenosine <=> Adenine. Deoxyadenosine + Orthophosphate <=> Adenine + 2-Deoxy-D-ribose 1-phosphate (R02557, EC 2.4.2.1). Catalysed by purine-nucleoside phosphorylase: I6J50_13170.

The pathway described above: Nucleotide metabolism - Phocaeicola coprophilus
KEGG pathway pcop01232
Class: Pathway map

## Modules complete in this genome
* Adenine ribonucleotide biosynthesis, IMP => ADP,ATP (M00049)
* Guanine ribonucleotide biosynthesis, IMP => GDP,GTP (M00050)
* Pyrimidine ribonucleotide biosynthesis, UMP => UDP/UTP,CDP/CTP (M00052)
